Cardiolipin Biosynthesis CL(20:3(11Z,14Z,17Z)/20:2(11Z,14Z)/20:2(11Z,14Z)/20:4(5Z,8Z,11Z,14Z)) (SMP0713059)

Organism: Rattus norvegicus
Category: Metabolite Pathway / Metabolic

Summary
Cardiolipin (CL) is an important component of the inner mitochondrial membrane where it constitutes about 20% of the total lipid composition. It is essential for the optimal function of numerous enzymes that are involved in mitochondrial energy metabolism (Wikipedia). Cardiolipin biosynthesis occurs mainly in the mitochondria, but there also exists an alternative synthesis route for CDP-diacylglycerol that takes place in the endoplasmic reticulum. This second route may supplement this pathway. All membrane-localized enzymes are coloured dark green in the image. First, dihydroxyacetone phosphate (or glycerone phosphate) from glycolysis is used by the cytosolic enzyme glycerol-3-phosphate dehydrogenase [NAD(+)] to synthesize sn-glycerol 3-phosphate. Second, the mitochondrial outer membrane enzyme glycerol-3-phosphate acyltransferase esterifies an acyl-group to the sn-1 position of sn-glycerol 3-phosphate to form 1-acyl-sn-glycerol 3-phosphate (lysophosphatidic acid or LPA). Third, the enzyme 1-acyl-sn-glycerol-3-phosphate acyltransferase converts LPA into phosphatidic acid (PA or 1,2-diacyl-sn-glycerol 3-phosphate) by esterifying an acyl-group to the sn-2 position of the glycerol backbone. PA is then transferred to the inner mitochondrial membrane to continue cardiolipin synthesis. Fourth, magnesium-dependent phosphatidate cytidylyltransferase catalyzes the conversion of PA into CDP-diacylglycerol. Fifth, CDP-diacylglycerol--glycerol-3-phosphate 3-phosphatidyltransferase synthesizes phosphatidylglycerophosphate (PGP). Sixth, phosphatidylglycerophosphatase and protein-tyrosine phosphatase dephosphorylates PGP to form phosphatidylglycerol (PG). Last, cardiolipin synthase catalyzes the synthesis of cardiolipin by transferring a phosphatidyl group from a second CDP-diacylglycerol to PG. It requires a divalent metal cation cofactor.

References
PMID 15057822, PMID 22673903, PMID 15489334, PMID 15632090